Degradation of aromatic compounds - Bacillus sp. 275
KEGG pathway bazs01220
Organism: Bacillus sp. 275 (Prokaryotes > Bacteria > Bacilli > Bacillus)
Derived from the reference map by orthology, which does not show that the pathway is active here.
Class: Pathway map

Reactions
  Catechol => 2-Hydroxymuconate semialdehyde. Catechol + Oxygen <=> 2-Hydroxymuconate semialdehyde (R00816, EC 1.13.11.2). Catalysed by catechol 2,3-dioxygenase: BZ167_05470.
  2-Hydroxymuconate <=> gamma-Oxalocrotonate (R03966, EC 5.3.2.6). Catalysed by 4-oxalocrotonate tautomerase: BZ167_11480.
  4-Methylcatechol => 2-Hydroxy-5-methyl-cis,cis-muconic semialdehyde. 4-Methylcatechol + Oxygen <=> 2-Hydroxy-5-methyl-cis,cis-muconic semialdehyde (R05295, EC 1.13.11.2). Catalysed by catechol 2,3-dioxygenase: BZ167_05470.
  2-Hydroxy-5-methyl-cis,cis-muconate <=> 2-Oxo-5-methyl-cis-muconate (R05389, EC 5.3.2.6). Catalysed by 4-oxalocrotonate tautomerase: BZ167_11480.
  2-Carboxy-2,5-dihydro-5-oxofuran-2-acetate => 2-Oxo-2,3-dihydrofuran-5-acetate. 2-Carboxy-2,5-dihydro-5-oxofuran-2-acetate <=> 2-Oxo-2,3-dihydrofuran-5-acetate + CO2 (R03470, EC 4.1.1.44). Catalysed by 4-carboxymuconolactone decarboxylase: BZ167_09910, BZ167_13500.
  2,3-Dihydroxytoluene => 2-Hydroxy-6-keto-2,4-heptadienoate. 2,3-Dihydroxytoluene + Oxygen <=> 2-Hydroxy-6-keto-2,4-heptadienoate (R04089, EC 1.13.11.2). Catalysed by catechol 2,3-dioxygenase: BZ167_05470.
  Phenol => 4-Hydroxybenzoate. 4-Hydroxybenzoate <=> Phenol + CO2 (R01238, EC 4.1.1.61). Catalysed by vanillate/4-hydroxybenzoate decarboxylase subunit C: BZ167_07810; flavin prenyltransferase: BZ167_07815; vanillate/4-hydroxybenzoate decarboxylase subunit D: BZ167_07805.
  4-Hydroxyphenylacetate => 3,4-Dihydroxyphenylacetate. 4-Hydroxyphenylacetate + Oxygen + NADH + H+ <=> 3,4-Dihydroxyphenylacetate + NAD+ + H2O (R02698, EC 1.14.14.9). Catalysed by 4-hydroxyphenylacetate 3-monooxygenase: BZ167_08420.
  3-Vinylcatechol => 2-Hydroxy-6-oxoocta-2,4,7-trienoate. 3-Vinylcatechol + Oxygen <=> 2-Hydroxy-6-oxoocta-2,4,7-trienoate (R05404, EC 1.13.11.2). Catalysed by catechol 2,3-dioxygenase: BZ167_05470.
  1-Hydroxymethylnaphthalene => 1-Naphthaldehyde. 1-Hydroxymethylnaphthalene + NAD+ <=> 1-Naphthaldehyde + NADH + H+ (R06917, EC 1.1.1.1). Catalysed by S-(hydroxymethyl)glutathione dehydrogenase / alcohol dehydrogenase: BZ167_06745, BZ167_07945; alcohol dehydrogenase, propanol-preferring: BZ167_00550.
  (2-Naphthyl)methanol => 2-Naphthaldehyde. (2-Naphthyl)methanol + NAD+ <=> 2-Naphthaldehyde + NADH + H+ (R06927, EC 1.1.1.1). Catalysed by S-(hydroxymethyl)glutathione dehydrogenase / alcohol dehydrogenase: BZ167_06745, BZ167_07945; alcohol dehydrogenase, propanol-preferring: BZ167_00550.
